Lactobacillus acetotolerans strain UBA4946 (Tjmoutinho/Lactobacillus): Cysteine and methionine metabolism
Organism: Lactobacillus acetotolerans
4 reactions and 6 genes.
The model file names no subsystems; reactions are grouped by the subsystem or pathway that their identifiers have in BiGG, VMH, KEGG or MetaCyc, so a group may be only a fragment of its pathway.

1. Methylthioadenosine methylthioribohydrolase, EC 3.2.2.16, 3.2.2.9
   H2O + 5-Methylthioadenosine ⇌ Adenine + 5-Methylthio-D-ribose  (cytosol)
   Genes: 1600_._15_._peg_._1274 and 1600_._15_._peg_._1274

2. S-Adenosyl-L-homocysteine homocysteinylribohydrolase, EC 3.2.2.9
   H2O + S-Adenosyl-homocysteine ⇌ Adenine + S-Ribosylhomocysteine  (cytosol)
   Genes: 1600_._15_._peg_._1274 and 1600_._15_._peg_._1274

3. ATP:L-methionine S-adenosyltransferase, EC 2.5.1.6
   H2O + ATP + L-Methionine → Phosphate + PPi + S-Adenosyl-L-methionine + H+  (cytosol)
   Genes: 1600_._15_._peg_._645

4. 3-Mercaptolactate:NAD+ oxidoreductase, EC 1.1.1.27
   NAD + 3-Mercaptolactate ⇌ NADH + H+ + Mercaptopyruvate  (cytosol)
   Genes: 1600_._15_._peg_._1229 or 1600_._15_._peg_._247 or 1600_._15_._peg_._390 or 1600_._15_._peg_._895